Vitamin B6 metabolism in an organism or community that the file does not name
Subsystem of AAA278O22_SEED_model (joshamilton/Hamilton_acI_2017), a genome-scale metabolic model of an organism or community that the file does not name. It holds 6 reactions and 6 genes.
The model file names no subsystems; reactions are grouped by the subsystem or pathway that their identifiers have in BiGG, VMH, KEGG or MetaCyc, so a group may be only a fragment of its pathway.

1. O-Phospho-4-hydroxy-L-threonine phospho-lyase (adding water) (rxn03446_c0), EC 4.2.3.1
   H2O + 4-(Phosphonooxy)-threonine => 4-Hydroxy-L-threonine + H+ + Phosphate  (cytosol_0)
   Genes: AAA278O22_CDS_1285

2. Pyridoxamine-5'-phosphate:oxygen oxidoreductase (deaminating) (rxn00208_c0), EC 1.4.3.5
   H2O + Pyridoxamine phosphate + O2 => Pyridoxal phosphate + NH3 + H2O2  (cytosol_0)
   Genes: AAA278O22_CDS_1716 or AAA278O22_CDS_1912

3. rxn05144 (rxn05144_c0)
   D-Ribulose5-phosphate + Glyceraldehyde3-phosphate + L-Glutamine => 2 H+ + Pyridoxal phosphate + Phosphate + 3 H2O + L-Glutamate  (cytosol_0)
   Genes: AAA278O22_CDS_2128 or AAA278O22_CDS_2127

4. O-Phospho-4-hydroxy-L-threonine:2-oxoglutarate aminotransferase (rxn03445_c0), EC 2.6.1.52
   4-(Phosphonooxy)-threonine + 2-Oxoglutarate <=> 2-Oxo-3-hydroxy-4-phosphobutanoate + L-Glutamate  (cytosol_0)
   Genes: AAA278O22_CDS_1715

5. Pyridoxine 5-phosphate:oxygen oxidoreductase (deaminating) (rxn00209_c0), EC 1.4.3.5
   O2 + Pyridoxine phosphate => Pyridoxal phosphate + H2O2  (cytosol_0)
   Genes: AAA278O22_CDS_1716 or AAA278O22_CDS_1912

6. rxn05116 (rxn05116_c0)
   H+ + 2-Amino-3-oxo-4-phosphonooxybutyrate => CO2 + 3-Amino-2-oxopropyl phosphate  (cytosol_0)
   Genes: unknown gene

Genes: AAA278O22_CDS_1285, AAA278O22_CDS_1716, AAA278O22_CDS_1912, AAA278O22_CDS_2128, AAA278O22_CDS_2127, AAA278O22_CDS_1715